A KEGG organism pathway
Organism: Bacillus thuringiensis Bt407 (Prokaryotes > Bacteria > Bacilli > Bacillus)
Projected from a reference pathway through KEGG orthologs, so not all of it need apply to this organism.

Reaction sequence 1:
(1) Acetyl-CoA + Oxaloacetate <=> Citrate. Citrate + CoA <=> Acetyl-CoA + H2O + Oxaloacetate (R00351, EC 2.3.3.1, 2.3.3.5). Catalysed by citrate synthase: mmgD (BTB_c23680); 2-methylcitrate synthase: citZ (BTB_c47460).
(2) Citrate <=> Isocitrate. Citrate <=> cis-Aconitate + H2O (R01325, EC 4.2.1.3). Catalysed by aconitate hydratase A / 2-methylisocitrate dehydratase: citB (BTB_c36950). Then: Isocitrate <=> cis-Aconitate + H2O (R01900, EC 4.2.1.3). Catalysed by aconitate hydratase A / 2-methylisocitrate dehydratase: citB. Alternatively: Citrate <=> Isocitrate (R01324, EC 4.2.1.3). Catalysed by aconitate hydratase A / 2-methylisocitrate dehydratase: citB.
(3) Isocitrate => 2-Oxoglutarate. Isocitrate + NADP+ <=> Oxalosuccinate + NADPH + H+ (R01899, EC 1.1.1.42). Catalysed by isocitrate dehydrogenase: icd (BTB_c47450). Then: Oxalosuccinate <=> 2-Oxoglutarate + CO2 (R00268, EC 1.1.1.42). Catalysed by isocitrate dehydrogenase: icd. Alternatively: Isocitrate + NADP+ <=> 2-Oxoglutarate + CO2 + NADPH + H+ (R00267, EC 1.1.1.42). Catalysed by isocitrate dehydrogenase: icd.
(4) 2-Oxoglutarate + Enzyme N6-(lipoyl)lysine => [Dihydrolipoyllysine-residue succinyltransferase] S-succinyldihydrolipoyllysine. 2-Oxoglutarate + Thiamin diphosphate <=> 3-Carboxy-1-hydroxypropyl-ThPP + CO2 (R00621, EC 1.2.4.2). Catalysed by 2-oxoglutarate dehydrogenase E1 component: odhA (BTB_c13060). Then: 3-Carboxy-1-hydroxypropyl-ThPP + Enzyme N6-(lipoyl)lysine <=> [Dihydrolipoyllysine-residue succinyltransferase] S-succinyldihydrolipoyllysine + Thiamin diphosphate (R03316, EC 1.2.4.2). Catalysed by 2-oxoglutarate dehydrogenase E1 component: odhA. Alternatively: 2-Oxoglutarate + Enzyme N6-(lipoyl)lysine <=> [Dihydrolipoyllysine-residue succinyltransferase] S-succinyldihydrolipoyllysine + CO2 (R01700, EC 1.2.4.2). Catalysed by 2-oxoglutarate dehydrogenase E1 component: odhA.
(5) [Dihydrolipoyllysine-residue succinyltransferase] S-succinyldihydrolipoyllysine <=> Succinyl-CoA + Enzyme N6-(dihydrolipoyl)lysine. Succinyl-CoA + Enzyme N6-(dihydrolipoyl)lysine <=> CoA + [Dihydrolipoyllysine-residue succinyltransferase] S-succinyldihydrolipoyllysine (R02570, EC 2.3.1.61). Catalysed by 2-oxoglutarate dehydrogenase E2 component (dihydrolipoamide succinyltransferase): odhB (BTB_c13050).
(6) Enzyme N6-(dihydrolipoyl)lysine <=> Enzyme N6-(lipoyl)lysine. Enzyme N6-(dihydrolipoyl)lysine + NAD+ <=> Enzyme N6-(lipoyl)lysine + NADH + H+ (R07618, EC 1.8.1.4). Catalysed by dihydrolipoyl dehydrogenase: acoL (BTB_c28900), pdhD (BTB_c41030), bfmBC (BTB_c43040).
* Alternative to steps 4-5: 2-Oxoglutarate <=> Succinyl-CoA. 2 Reduced ferredoxin + Succinyl-CoA + CO2 + 2 H+ <=> 2 Oxidized ferredoxin + 2-Oxoglutarate + CoA (R01197, EC 1.2.7.11, 1.2.7.3). Catalysed by 2-oxoglutarate/2-oxoacid ferredoxin oxidoreductase subunit alpha: korA (BTB_c38470); 2-oxoglutarate/2-oxoacid ferredoxin oxidoreductase subunit beta: korB (BTB_c38460).
(7) Succinyl-CoA <=> Succinate. ATP + Succinate + CoA <=> ADP + Orthophosphate + Succinyl-CoA (R00405, EC 6.2.1.5). Catalysed by succinyl-CoA synthetase alpha subunit: sucD (BTB_c39610); succinyl-CoA synthetase beta subunit: sucC (BTB_c39620). Alternatively: Succinyl-CoA + Acetate <=> Acetyl-CoA + Succinate (R10343, EC 2.8.3.18). Catalysed by succinyl-CoA:acetate CoA-transferase: cat1 (BTB_c18410).
(8) Succinate <=> Fumarate. Quinone + Succinate <=> Hydroquinone + Fumarate (R02164, EC 1.3.5.1). Catalysed by succinate dehydrogenase flavoprotein subunit: sdhA (BTB_c46650); succinate dehydrogenase iron-sulfur subunit: sdhB (BTB_c46640); succinate dehydrogenase cytochrome b subunit: sdhC (BTB_c46660).
(9) Fumarate <=> (S)-Malate. (S)-Malate <=> Fumarate + H2O (R01082, EC 4.2.1.2). Catalysed by fumarate hydratase, class I: fumA (BTB_c04830); fumarate hydratase, class II: fumC (BTB_c17600).
(10) (S)-Malate => Oxaloacetate. (S)-Malate + NAD+ <=> Oxaloacetate + NADH + H+ (R00342, EC 1.1.1.37). Catalysed by malate dehydrogenase: mdh (BTB_c47440). Alternatively: (S)-Malate + Quinone <=> Oxaloacetate + Hydroquinone (R00361, EC 1.1.5.4). Catalysed by malate dehydrogenase (quinone): mqo (BTB_c30870).

Reaction sequence 2:
(1) Pyruvate + Thiamin diphosphate => 2-(alpha-Hydroxyethyl)thiamine diphosphate. Pyruvate + Thiamin diphosphate <=> 2-(alpha-Hydroxyethyl)thiamine diphosphate + CO2 (R00014, EC 1.2.4.1). Catalysed by pyruvate dehydrogenase E1 component subunit alpha: pdhA (BTB_c41060); pyruvate dehydrogenase E1 component subunit beta: pdhB (BTB_c41050).
(2) 2-(alpha-Hydroxyethyl)thiamine diphosphate + Enzyme N6-(lipoyl)lysine <=> [Dihydrolipoyllysine-residue acetyltransferase] S-acetyldihydrolipoyllysine + Thiamin diphosphate (R03270, EC 1.2.4.1). Catalysed by pyruvate dehydrogenase E1 component subunit alpha: pdhA; pyruvate dehydrogenase E1 component subunit beta: pdhB.
(3) [Dihydrolipoyllysine-residue acetyltransferase] S-acetyldihydrolipoyllysine <=> Acetyl-CoA + Enzyme N6-(dihydrolipoyl)lysine. Acetyl-CoA + Enzyme N6-(dihydrolipoyl)lysine <=> CoA + [Dihydrolipoyllysine-residue acetyltransferase] S-acetyldihydrolipoyllysine (R02569, EC 2.3.1.12). Catalysed by pyruvate dehydrogenase E2 component (dihydrolipoyllysine-residue acetyltransferase): acoC (BTB_c28910), pdhC (BTB_c41040).
* Alternative to steps 1-3: Pyruvate => Acetyl-CoA. Pyruvate + CoA + NAD+ <=> Acetyl-CoA + CO2 + NADH + H+ (R00209, EC 1.2.1.104). Catalysed by pyruvate dehydrogenase E1 component subunit alpha: pdhA; pyruvate dehydrogenase E1 component subunit beta: pdhB; dihydrolipoyl dehydrogenase: acoL, pdhD, bfmBC; pyruvate dehydrogenase E2 component (dihydrolipoyllysine-residue acetyltransferase): acoC, pdhC. Alternatively: 2 Reduced ferredoxin + Acetyl-CoA + CO2 + 2 H+ <=> 2 Oxidized ferredoxin + Pyruvate + CoA (R01196, EC 1.2.7.11). Catalysed by 2-oxoglutarate/2-oxoacid ferredoxin oxidoreductase subunit alpha: korA; 2-oxoglutarate/2-oxoacid ferredoxin oxidoreductase subunit beta: korB.
(4) Enzyme N6-(dihydrolipoyl)lysine <=> Enzyme N6-(lipoyl)lysine. Reaction R07618 (acoL, pdhD, bfmBC), as in step 6 of reaction sequence 1.

Further reactions:
* Oxaloacetate => Phosphoenolpyruvate. ATP + Oxaloacetate <=> ADP + Phosphoenolpyruvate + CO2 (R00341, EC 4.1.1.49). Catalysed by phosphoenolpyruvate carboxykinase (ATP): pckA (BTB_c49200).
* Pyruvate => Oxaloacetate. ATP + Pyruvate + HCO3- <=> ADP + Orthophosphate + Oxaloacetate (R00344, EC 6.4.1.1). Catalysed by pyruvate carboxylase: pyc (BTB_c40800).

The pathway described above: Citrate cycle (TCA cycle) - Bacillus thuringiensis Bt407
KEGG pathway btg00020
Class: Metabolism > Carbohydrate metabolism

The citrate cycle (TCA cycle, Krebs cycle) is an important aerobic pathway for the final steps of the oxidation of carbohydrates and fatty acids. The cycle starts with acetyl-CoA, the activated form of acetate, derived from glycolysis and pyruvate oxidation for carbohydrates and from beta oxidation of fatty acids. The two-carbon acetyl group in acetyl-CoA is transferred to the four-carbon compound of oxaloacetate to form the six-carbon compound of citrate. In a series of reactions two carbons in citrate are oxidized to CO2 and the reaction pathway supplies NADH for use in the oxidative phosphorylation and other metabolic processes. The pathway also supplies important precursor metabolites including 2-oxoglutarate. At the end of the cycle the remaining four-carbon part is transformed back to oxaloacetate. According to the genome sequence data, many organisms seem to lack genes for the full cycle, but contain genes for specific segments.

Modules complete in this genome:
* Citrate cycle, first carbon oxidation, oxaloacetate => 2-oxoglutarate (M00010)
* Citrate cycle, second carbon oxidation, 2-oxoglutarate => oxaloacetate (M00011)
* Gluconeogenesis, oxaloacetate => fructose-6P (M00003)
* Citrate cycle (TCA cycle, Krebs cycle) (M00009)
* Pyruvate oxidation, pyruvate => acetyl-CoA (M00307)
* Methylcitrate cycle (M00982)
